Exchange and demand reactions in Lactobacillus johnsonii NCC 533
Subsystem of Lactobacillus johnsonii NCC 533 (Tjmoutinho/Lactobacillus), a genome-scale metabolic model of Lactobacillus johnsonii NCC 533. It holds 90 reactions.

Boundary reactions, extracellular, both ways: H+; L-methionine R-oxide; Pb; Glycine; L-alanylglycine; ala-L-Thr-L; ala-L-glu-L; Salicin; Cd2+; GLUM; D-Fructose; Glycerol-3-phosphate; H2O; Cu2+; D-Mannitol; Cys-Gly; L-Arginine; Ornithine; Maltose; Glycerol; Gly-Met; Phosphate; L-Methionine; Zn2+; ala-L-asp-L; Sucrose; Dulcose; Gly-Phe; D-Serine; L-Glutamate; GABA; L-Serine; D-Methionine; N-Acetyl-D-glucosamine; Butyro-betaine; Gly-Cys; Ursin; XAN; Gly-Gln; Riboflavin; Sorbitol; D-Alanine; Mg; D-Mannose; BET; Gly-Tyr; fe3; Na+; Mn2+; Co2+; ARSENOBETAINE; L-Methionine S-oxide; Hg2+; Ala-Leu; gly-asp-L; D-Glucose; TRHL; D-Ribose; HYXN; crotonobetaine; gly-pro-L; Gly-Leu; O2; gly-glu-L; Ala-Gln; Uracil; met-L-ala-L; gly-asn-L; K+; Ala-His; Thiamin; CELB; CO2; Menaquinone 7; CoA; Heme; Folate; Ca2+; ocdca; Cl-; L-Isoleucine; Sulfate; Spermidine; NADP; L-Valine; Putrescine; L-Tryptophan; L-Lysine; meso-2,6-Diaminopimelate.

Boundary reactions, cytosol, both ways: Biomass.